# Metabolic pathways - Hyphomicrobium nitrativorans (part 3 of 6)
KEGG pathway hni01100
Organism: Hyphomicrobium nitrativorans (Prokaryotes > Bacteria > Alphaproteobacteria > Hyphomicrobium)
Projected from a reference pathway through KEGG orthologs, so not all of it need apply to this organism.

## Ethylmalonyl pathway (module M00373, partly present)
Step 14: (R)-Methylmalonyl-CoA <=> Succinyl-CoA. Reaction R00833 (W911_15050, W911_15055), as in step 3 of module M00741.

## Citrate cycle (TCA cycle, Krebs cycle) (module M00009, partly present)
Step 1: Acetyl-CoA + Oxaloacetate <=> Citrate. Reaction R00351 (gltA), as in step 1 of module M00010.
Step 2: Citrate <=> Isocitrate. Reaction R01325 (W911_01805), as in step 2 of module M00010. Then: Reaction R01900 (W911_01805), as in step 2 of module M00010. Alternatively: Reaction R01324 (W911_01805), as in step 2 of module M00010.
Step 3: Isocitrate <=> 2-Oxoglutarate. Reaction R01899 (W911_11765), as in step 3 of module M00010. Then: Reaction R00268 (W911_11765), as in step 3 of module M00010. Alternatively: Reaction R00267 (W911_11765), as in step 3 of module M00010.
Step 4: 2-Oxoglutarate + Enzyme N6-(lipoyl)lysine => [Dihydrolipoyllysine-residue succinyltransferase] S-succinyldihydrolipoyllysine. 2-Oxoglutarate + Thiamin diphosphate <=> 3-Carboxy-1-hydroxypropyl-ThPP + CO2 (R00621, EC 1.2.4.2). Catalysed by 2-oxoglutarate dehydrogenase E1 component: sucA (W911_02305). Then: 3-Carboxy-1-hydroxypropyl-ThPP + Enzyme N6-(lipoyl)lysine <=> [Dihydrolipoyllysine-residue succinyltransferase] S-succinyldihydrolipoyllysine + Thiamin diphosphate (R03316, EC 1.2.4.2). Catalysed by 2-oxoglutarate dehydrogenase E1 component: sucA. Alternatively: 2-Oxoglutarate + Enzyme N6-(lipoyl)lysine <=> [Dihydrolipoyllysine-residue succinyltransferase] S-succinyldihydrolipoyllysine + CO2 (R01700, EC 1.2.4.2). Catalysed by 2-oxoglutarate dehydrogenase E1 component: sucA.
Step 5: [Dihydrolipoyllysine-residue succinyltransferase] S-succinyldihydrolipoyllysine => Succinyl-CoA + Enzyme N6-(dihydrolipoyl)lysine. Reaction R02570. No gene is listed for this step.
Step 6: Enzyme N6-(dihydrolipoyl)lysine <=> Enzyme N6-(lipoyl)lysine. Enzyme N6-(dihydrolipoyl)lysine + NAD+ <=> Enzyme N6-(lipoyl)lysine + NADH + H+ (R07618, EC 1.8.1.4). Catalysed by dihydrolipoyl dehydrogenase: W911_01445, W911_14380.
Step 7: Succinyl-CoA <=> Succinate. ATP + Succinate + CoA <=> ADP + Orthophosphate + Succinyl-CoA (R00405, EC 6.2.1.5). Catalysed by succinyl-CoA synthetase alpha subunit: W911_02295; succinyl-CoA synthetase beta subunit: sucC (W911_02290).
Step 8: Succinate <=> Fumarate. Quinone + Succinate <=> Hydroquinone + Fumarate (R02164, EC 1.3.5.1). Catalysed by succinate dehydrogenase flavoprotein subunit: W911_01730; succinate dehydrogenase iron-sulfur subunit: sdhB (W911_02265); succinate dehydrogenase cytochrome b subunit: W911_01740; succinate dehydrogenase membrane anchor subunit: W911_01735.
Step 9: Fumarate <=> (S)-Malate. (S)-Malate <=> Fumarate + H2O (R01082, EC 4.2.1.2). Catalysed by fumarate hydratase, class II: fumC (W911_15685).
Step 10: (S)-Malate <=> Oxaloacetate. Reaction R00342 (W911_02285), as in step 2 of module M00168.

## 3-Hydroxypropionate bi-cycle (module M00376, partly present)
Step 1: Acetyl-CoA <=> Malonyl-CoA. Reaction R00742 (W911_05245, W911_00640, W911_17205, W911_05240), as in step 1 of module M00082.
Step 2: Malonyl-CoA <=> 3-Oxopropanoate. Reaction R00740. No gene is listed for this step.
Step 3: 3-Oxopropanoate <=> 3-Hydroxypropanoate. 3-Hydroxypropanoate + NADP+ <=> 3-Oxopropanoate + NADPH + H+ (R09289, EC 1.1.1.-). Catalysed by 3-hydroxypropanoate dehydrogenase: W911_07550.
Step 4: 3-Hydroxypropanoate <=> 3-Hydroxypropionyl-CoA. Reaction R09286. No gene is listed for this step.
Step 5: 3-Hydroxypropionyl-CoA <=> Propenoyl-CoA. 3-Hydroxypropionyl-CoA <=> Propenoyl-CoA + H2O (R03045, EC 4.2.1.17). Catalysed by enoyl-CoA hydratase: W911_00745; 3-hydroxyacyl-CoA dehydrogenase / enoyl-CoA hydratase / 3-hydroxybutyryl-CoA epimerase: W911_11555.
Step 6: Propenoyl-CoA <=> Propanoyl-CoA. Reaction R00919. No gene is listed for this step.
Step 7: Propanoyl-CoA <=> (S)-Methylmalonyl-CoA. Reaction R01859 (W911_08695, W911_01025), as in step 1 of module M00741.
Step 8: (S)-Methylmalonyl-CoA <=> (R)-Methylmalonyl-CoA. Reaction R02765 (W911_15945), as in step 2 of module M00741.
Step 9: (R)-Methylmalonyl-CoA <=> Succinyl-CoA. Reaction R00833 (W911_15050, W911_15055), as in step 3 of module M00741.
Step 10: Succinyl-CoA <=> Succinate. Reaction R00406. No gene is listed for this step.
Step 11: Succinate <=> Fumarate. Reaction R02164 (W911_01730, sdhB, W911_01740, W911_01735), as in step 8 of module M00009.
Step 12: Fumarate <=> (S)-Malate. Reaction R01082 (fumC), as in step 9 of module M00009.
Step 13: (S)-Malate <=> L-Malyl-CoA. Reaction R00406. No gene is listed for this step.
Step 14: L-Malyl-CoA <=> Acetyl-CoA + Glyoxylate. Reaction R00473 (W911_10365, W911_15805), as in step 10 of module M00373.
Step 15: From the product of step 6: Propanoyl-CoA <=> L-erythro-3-Methylmalyl-CoA. Reaction R00934 (W911_10365, W911_15805), as in step 9 of module M00373.
Step 16: L-erythro-3-Methylmalyl-CoA <=> 2-Methylfumaryl-CoA. Reaction R05076 (W911_01750), as in step 8 of module M00373.
Step 17: 2-Methylfumaryl-CoA <=> 3-Methylfumaryl-CoA. Reaction R09283. No gene is listed for this step.
Step 18: 3-Methylfumaryl-CoA <=> (3S)-Citramalyl-CoA. Reaction R09282. No gene is listed for this step.
Step 19: (3S)-Citramalyl-CoA <=> Acetyl-CoA + Pyruvate (R00237, EC 4.1.3.25). Catalysed by malyl-CoA/(S)-citramalyl-CoA lyase: W911_10365, W911_15805.

## Reductive pentose phosphate cycle (Calvin cycle) (module M00165, partly present)
Step 1: CO2 + D-Ribulose 1,5-bisphosphate <=> 3-Phospho-D-glycerate. Reaction R00024. No gene is listed for this step.
Step 2: 3-Phospho-D-glycerate <=> 3-Phospho-D-glyceroyl phosphate. Reaction R01512 (pgk), as in step 4 of module M00003.
Step 3: 3-Phospho-D-glyceroyl phosphate <=> D-Glyceraldehyde 3-phosphate. Reaction R01061 (gapA), as in step 5 of module M00003.
Step 4: D-Glyceraldehyde 3-phosphate <=> Glycerone phosphate. Reaction R01015 (W911_08315), as in step 6 of module M00003.
Step 5: D-Glyceraldehyde 3-phosphate + Glycerone phosphate <=> D-Fructose 1,6-bisphosphate. Reaction R01068 (W911_08360), as in step 7 of module M00003.
Step 6: D-Fructose 1,6-bisphosphate <=> D-Fructose 6-phosphate. Reaction R00762 (W911_05900), as in step 8 of module M00003.
Step 7: D-Fructose 6-phosphate + D-Glyceraldehyde 3-phosphate <=> D-Erythrose 4-phosphate + D-Xylulose 5-phosphate. Reaction R01067 (W911_11135), as in step 1 of module M00007.
Step 8: D-Erythrose 4-phosphate + Glycerone phosphate <=> Sedoheptulose 1,7-bisphosphate. Sedoheptulose 1,7-bisphosphate <=> Glycerone phosphate + D-Erythrose 4-phosphate (R01829, EC 4.1.2.13). Catalysed by fructose-bisphosphate aldolase, class I: W911_08360.
Step 9: From the product of step 7: D-Erythrose 4-phosphate + D-Fructose 6-phosphate <=> Sedoheptulose 7-phosphate + D-Glyceraldehyde 3-phosphate. Reaction R08575 (W911_02330), as in step 2 of module M00007.
Step 10: From the product of step 8: Sedoheptulose 1,7-bisphosphate <=> Sedoheptulose 7-phosphate. Reaction R01845. No gene is listed for this step.
Step 11: Sedoheptulose 7-phosphate + D-Glyceraldehyde 3-phosphate <=> D-Ribose 5-phosphate + D-Xylulose 5-phosphate. Reaction R01641 (W911_11135), as in step 3 of module M00007.
Step 12: D-Ribose 5-phosphate <=> D-Ribulose 5-phosphate. Reaction R01056 (W911_10270), as in step 5 of module M00007.
Step 13: From the product of step 11: D-Xylulose 5-phosphate <=> D-Ribulose 5-phosphate. Reaction R01529 (W911_05875), as in step 4 of module M00007.
Step 14: D-Ribulose 5-phosphate <=> D-Ribulose 1,5-bisphosphate. ATP + D-Ribulose 5-phosphate <=> ADP + D-Ribulose 1,5-bisphosphate (R01523, EC 2.7.1.19). Catalysed by phosphoribulokinase: W911_05895.

## Tetrahydrofolate biosynthesis, GTP => THF (module M00126, partly present)
Step 1: GTP <=> Formamidopyrimidine nucleoside triphosphate. Reaction R00428 (W911_05735, W911_06145), as in step 1 of module M00988.
Step 2: Formamidopyrimidine nucleoside triphosphate <=> 2,5-Diaminopyrimidine nucleoside triphosphate. Reaction R05046 (W911_05735, W911_06145), as in step 2 of module M00988.
Step 3: 2,5-Diaminopyrimidine nucleoside triphosphate <=> 2,5-Diamino-6-(5'-triphosphoryl-3',4'-trihydroxy-2'-oxopentyl)-amino-4-oxopyrimidine. Reaction R05048 (W911_05735, W911_06145), as in step 3 of module M00988.
Step 4: 2,5-Diamino-6-(5'-triphosphoryl-3',4'-trihydroxy-2'-oxopentyl)-amino-4-oxopyrimidine <=> 7,8-Dihydroneopterin 3'-triphosphate. Reaction R04639 (W911_05735, W911_06145), as in step 4 of module M00988.
Step 5: 7,8-Dihydroneopterin 3'-triphosphate <=> Dihydroneopterin phosphate. Reaction R04638. No gene is listed for this step.
Step 6: Dihydroneopterin phosphate <=> 7,8-Dihydroneopterin. Reaction R04621. No gene is listed for this step.
Step 7: 7,8-Dihydroneopterin <=> 6-(Hydroxymethyl)-7,8-dihydropterin. Reaction R03504. No gene is listed for this step.
Step 8: 6-(Hydroxymethyl)-7,8-dihydropterin <=> 6-Hydroxymethyl-7,8-dihydropterin diphosphate. ATP + 6-(Hydroxymethyl)-7,8-dihydropterin <=> AMP + 6-Hydroxymethyl-7,8-dihydropterin diphosphate (R03503, EC 2.7.6.3). Catalysed by 2-amino-4-hydroxy-6-hydroxymethyldihydropteridine diphosphokinase: W911_13150.
Step 9: From the product of step 7: 6-(Hydroxymethyl)-7,8-dihydropterin <=> Dihydropteroate. 6-(Hydroxymethyl)-7,8-dihydropterin + 4-Aminobenzoate <=> Dihydropteroate + H2O (R03066, EC 2.5.1.15). Catalysed by dihydropteroate synthase: W911_08505.
Step 10: From the product of step 8: 6-Hydroxymethyl-7,8-dihydropterin diphosphate <=> Dihydropteroate. 6-Hydroxymethyl-7,8-dihydropterin diphosphate + 4-Aminobenzoate <=> Diphosphate + Dihydropteroate (R03067, EC 2.5.1.15). Catalysed by dihydropteroate synthase: W911_08505.
Step 11: Dihydropteroate <=> Dihydrofolate. ATP + Dihydropteroate + L-Glutamate <=> ADP + Orthophosphate + Dihydrofolate (R02237, EC 6.3.2.12, 6.3.2.17). Catalysed by dihydrofolate synthase / folylpolyglutamate synthase: W911_06245, W911_17200.
Step 12: Dihydrofolate <=> Tetrahydrofolate. Tetrahydrofolate + NAD+ <=> Dihydrofolate + NADH + H+ (R00936, EC 1.5.1.3). Catalysed by dihydrofolate reductase: W911_15720. Alternatively: Tetrahydrofolate + NADP+ <=> Dihydrofolate + NADPH + H+ (R00939, EC 1.5.1.3). Catalysed by dihydrofolate reductase: W911_15720.

## Cobalamin biosynthesis, anaerobic, uroporphyrinogen III => sirohydrochlorin => cobyrinate a,c-diamide (module M00924, partly present)
Step 1: Uroporphyrinogen III <=> Precorrin 2. Reaction R03194 (W911_07145, W911_13015), as in step 1 of module M00925.
Step 2: Precorrin 2 <=> Sirohydrochlorin. Reaction R03947. No gene is listed for this step.
Step 3: Sirohydrochlorin <=> Cobalt-sirohydrochlorin. Reaction R05807. No gene is listed for this step.
Step 4: Cobalt-sirohydrochlorin <=> Cobalt-factor III. Cobalt-sirohydrochlorin + S-Adenosyl-L-methionine <=> Cobalt-factor III + S-Adenosyl-L-homocysteine (R05808, EC 2.1.1.151). Catalysed by precorrin-2/cobalt-factor-2 C20-methyltransferase: W911_07185.
Step 5: Cobalt-factor III <=> Cobalt-precorrin 4. S-Adenosyl-L-methionine + Cobalt-factor III + Reduced acceptor <=> S-Adenosyl-L-homocysteine + Cobalt-precorrin 4 + Acceptor (R11580, EC 2.1.1.272). Catalysed by precorrin-3B C17-methyltransferase / cobalt-factor III methyltransferase: W911_07180.
Step 6: Cobalt-precorrin 4 <=> Cobalt-precorrin 5A. Cobalt-precorrin 4 + S-Adenosyl-L-methionine <=> Cobalt-precorrin 5A + S-Adenosyl-L-homocysteine (R05810, EC 2.1.1.271). Catalysed by precorrin-4/cobalt-precorrin-4 C11-methyltransferase: W911_07160.
Step 7: Cobalt-precorrin 5A <=> Cobalt-precorrin 5B. Cobalt-precorrin 5A + H2O <=> Cobalt-precorrin 5B + Acetaldehyde (R07772, EC 3.7.1.12). Catalysed by cobalt-precorrin 5A hydrolase: W911_07165.
Step 8: Cobalt-precorrin 5B <=> Cobalt-precorrin 6. Reaction R07773. No gene is listed for this step.
Step 9: Cobalt-precorrin 6 <=> Cobalt-dihydro-precorrin 6. Cobalt-precorrin 6 + NADH + H+ <=> Cobalt-dihydro-precorrin 6 + NAD+ (R05812, EC 1.3.1.106). Catalysed by precorrin-6A/cobalt-precorrin-6A reductase: W911_07175.
Step 10: Cobalt-dihydro-precorrin 6 <=> Cobalt-precorrin 7. Cobalt-dihydro-precorrin 6 + S-Adenosyl-L-methionine <=> Cobalt-precorrin 7 + S-Adenosyl-L-homocysteine + CO2 (R07774, EC 2.1.1.196). Catalysed by precorrin-6B C5,15-methyltransferase / cobalt-precorrin-6B C5,C15-methyltransferase: W911_07170.
Step 11: Cobalt-precorrin 7 <=> Cobalt-precorrin 8. Cobalt-precorrin 7 + S-Adenosyl-L-methionine <=> Cobalt-precorrin 8 + S-Adenosyl-L-homocysteine (R07775, EC 2.1.1.289). Catalysed by precorrin-6B C5,15-methyltransferase / cobalt-precorrin-6B C5,C15-methyltransferase: W911_07170.
Step 12: Cobalt-precorrin 8 <=> Cobyrinate (R05814, EC 5.4.99.60). Catalysed by precorrin-8X/cobalt-precorrin-8 methylmutase: cobH.
Step 13: Cobyrinate <=> Cob(II)yrinate a,c diamide. Cobyrinate + 2 L-Glutamine + 2 ATP + 2 H2O <=> Cob(II)yrinate a,c diamide + 2 L-Glutamate + 2 ADP + 2 Orthophosphate (R05815, EC 6.3.5.11). Catalysed by cobyrinic acid a,c-diamide synthase: W911_07155.

## Heme biosynthesis, plants and bacteria, glutamate => heme (module M00121, partly present)
Step 1: L-Glutamate <=> L-Glutamyl-tRNA(Glu). tRNA(Glu) + L-Glutamate + ATP <=> L-Glutamyl-tRNA(Glu) + Diphosphate + AMP (R05578, EC 6.1.1.17). Catalysed by glutamyl-tRNA synthetase: W911_08685, W911_11215.
Step 2: L-Glutamyl-tRNA(Glu) <=> (S)-4-Amino-5-oxopentanoate. Reaction R04109. No gene is listed for this step.
Step 3: (S)-4-Amino-5-oxopentanoate <=> 5-Aminolevulinate. Reaction R02272. No gene is listed for this step.
Step 4: 5-Aminolevulinate <=> Porphobilinogen. 2 5-Aminolevulinate <=> Porphobilinogen + 2 H2O (R00036, EC 4.2.1.24). Catalysed by porphobilinogen synthase: W911_09305.
Step 5: Porphobilinogen <=> Hydroxymethylbilane. 4 Porphobilinogen + H2O <=> Hydroxymethylbilane + 4 Ammonia (R00084, EC 2.5.1.61). Catalysed by hydroxymethylbilane synthase: W911_01220.
Step 6: Hydroxymethylbilane <=> Uroporphyrinogen III. Hydroxymethylbilane <=> Uroporphyrinogen III + H2O (R03165, EC 4.2.1.75). Catalysed by uroporphyrinogen-III synthase: W911_01215.
Step 7: Uroporphyrinogen III <=> Coproporphyrinogen III. Uroporphyrinogen III <=> Coproporphyrinogen III + 4 CO2 (R03197, EC 4.1.1.37). Catalysed by uroporphyrinogen decarboxylase: W911_01875.
Step 8: Coproporphyrinogen III <=> Protoporphyrinogen IX. Coproporphyrinogen III + Oxygen <=> Protoporphyrinogen IX + 2 CO2 + 2 H2O (R03220, EC 1.3.3.3). Catalysed by coproporphyrinogen III oxidase: W911_14955. Alternatively: Coproporphyrinogen III + 2 S-Adenosyl-L-methionine <=> Protoporphyrinogen IX + 2 CO2 + 2 L-Methionine + 2 5'-Deoxyadenosine (R06895, EC 1.3.98.3). Catalysed by oxygen-independent coproporphyrinogen III oxidase: W911_07830.
Step 9: Protoporphyrinogen IX <=> Protoporphyrin. Protoporphyrinogen IX + 3 Acceptor <=> Protoporphyrin + 3 Reduced acceptor (R12605, EC 1.3.99.-). Catalysed by protoporphyrinogen IX oxidase: W911_01880.
Step 10: Protoporphyrin <=> Heme. Protoporphyrin + Fe2+ <=> Heme + 2 H+ (R00310, EC 4.98.1.1). Catalysed by protoporphyrin/coproporphyrin ferrochelatase: hemH (W911_10820).

## Formaldehyde assimilation, serine pathway (module M00346, partly present)
Step 1: Glycine <=> L-Serine. Reaction R00945 (W911_09335), as in step 1 of module M00140.
Step 2: L-Serine <=> Hydroxypyruvate. L-Serine + Glyoxylate <=> Hydroxypyruvate + Glycine (R00588, EC 2.6.1.45). Catalysed by alanine-glyoxylate transaminase / serine-glyoxylate transaminase / serine-pyruvate transaminase: W911_03210, W911_15800.
Step 3: Hydroxypyruvate <=> D-Glycerate. Reaction R01388. No gene is listed for this step.
Step 4: D-Glycerate <=> 2-Phospho-D-glycerate. D-Glycerate + ATP <=> 2-Phospho-D-glycerate + ADP (R08572, EC 2.7.1.165). Catalysed by glycerate 2-kinase: W911_16590.
Step 5: 2-Phospho-D-glycerate <=> Phosphoenolpyruvate. Reaction R00658 (eno), as in step 2 of module M00003.
Step 6: Phosphoenolpyruvate <=> Oxaloacetate. Reaction R00345 (W911_15820), as in step 1 of module M00168.
Step 7: Oxaloacetate <=> (S)-Malate. Reaction R00342 (W911_02285), as in step 2 of module M00168.
Step 8: (S)-Malate <=> L-Malyl-CoA. ATP + (S)-Malate + CoA <=> ADP + Orthophosphate + L-Malyl-CoA (R01256, EC 6.2.1.9). Catalysed by malate-CoA ligase subunit alpha: W911_15815; malate-CoA ligase subunit beta: sucC (W911_15810).
Step 9: L-Malyl-CoA <=> Glyoxylate. Reaction R00473 (W911_10365, W911_15805), as in step 10 of module M00373.
Step 10: Glyoxylate <=> Glycine. Reaction R00588 (W911_03210, W911_15800), as in step 2 of module M00346.

## KDO2-lipid A biosynthesis, Raetz pathway, LpxL-LpxM type (module M00060, partly present)
Step 1: UDP-N-acetyl-alpha-D-glucosamine <=> UDP-3-O-(3-hydroxytetradecanoyl)-N-acetylglucosamine. (3R)-3-Hydroxytetradecanoyl-[acyl-carrier protein] + UDP-N-acetyl-alpha-D-glucosamine <=> Acyl-carrier protein + UDP-3-O-(3-hydroxytetradecanoyl)-N-acetylglucosamine (R04567, EC 2.3.1.129). Catalysed by UDP-N-acetylglucosamine acyltransferase: W911_13720.
Step 2: UDP-3-O-(3-hydroxytetradecanoyl)-N-acetylglucosamine <=> UDP-3-O-(3-hydroxytetradecanoyl)-D-glucosamine. UDP-3-O-(3-hydroxytetradecanoyl)-N-acetylglucosamine + H2O <=> UDP-3-O-(3-hydroxytetradecanoyl)-D-glucosamine + Acetate (R04587, EC 3.5.1.108). Catalysed by UDP-3-O-[3-hydroxymyristoyl] N-acetylglucosamine deacetylase: W911_16345.
Step 3: UDP-3-O-(3-hydroxytetradecanoyl)-D-glucosamine <=> UDP-2,3-bis(3-hydroxytetradecanoyl)glucosamine. UDP-3-O-(3-hydroxytetradecanoyl)-D-glucosamine + (3R)-3-Hydroxytetradecanoyl-[acyl-carrier protein] <=> UDP-2,3-bis(3-hydroxytetradecanoyl)glucosamine + Acyl-carrier protein (R04550, EC 2.3.1.191). Catalysed by UDP-3-O-[3-hydroxymyristoyl] glucosamine N-acyltransferase: W911_13710.
Step 4: UDP-2,3-bis(3-hydroxytetradecanoyl)glucosamine <=> Lipid X. UDP-2,3-bis(3-hydroxytetradecanoyl)glucosamine + H2O <=> UMP + Lipid X (R04549, EC 3.6.1.54). Catalysed by UDP-2,3-diacylglucosamine hydrolase: W911_11230.
Step 5: UDP-2,3-bis(3-hydroxytetradecanoyl)glucosamine + Lipid X <=> Lipid A disaccharide. UDP-2,3-bis(3-hydroxytetradecanoyl)glucosamine + Lipid X <=> UDP + Lipid A disaccharide (R04606, EC 2.4.1.182). Catalysed by lipid-A-disaccharide synthase: W911_11225.
Step 6: Lipid A disaccharide <=> 2,3,2'3'-Tetrakis(3-hydroxytetradecanoyl)-D-glucosaminyl-1,6-beta-D-glucosamine 1,4'-bisphosphate. ATP + Lipid A disaccharide <=> ADP + 2,3,2'3'-Tetrakis(3-hydroxytetradecanoyl)-D-glucosaminyl-1,6-beta-D-glucosamine 1,4'-bisphosphate (R04657, EC 2.7.1.130). Catalysed by tetraacyldisaccharide 4'-kinase: W911_10760.
Step 7: 2,3,2'3'-Tetrakis(3-hydroxytetradecanoyl)-D-glucosaminyl-1,6-beta-D-glucosamine 1,4'-bisphosphate <=> 3-Deoxy-D-manno-octulosonyl-lipid IV(A). 2,3,2'3'-Tetrakis(3-hydroxytetradecanoyl)-D-glucosaminyl-1,6-beta-D-glucosamine 1,4'-bisphosphate + CMP-3-deoxy-D-manno-octulosonate <=> 3-Deoxy-D-manno-octulosonyl-lipid IV(A) + CMP (R04658, EC 2.4.99.12). Catalysed by 3-deoxy-D-manno-octulosonic-acid transferase: W911_10755.
Step 8: 3-Deoxy-D-manno-octulosonyl-lipid IV(A) <=> KDO2-lipid IVA. 3-Deoxy-D-manno-octulosonyl-lipid IV(A) + CMP-3-deoxy-D-manno-octulosonate <=> KDO2-lipid IVA + CMP (R05074, EC 2.4.99.13). Catalysed by 3-deoxy-D-manno-octulosonic-acid transferase: W911_10755.
Step 9: KDO2-lipid IVA <=> Lauroyl-KDO2-lipid IV(A). Reaction R05146. No gene is listed for this step.
Step 10: Lauroyl-KDO2-lipid IV(A) <=> KDO2-lipid A. Reaction R05075. No gene is listed for this step.

## Glycolysis (Embden-Meyerhof pathway), glucose => pyruvate (module M00001, partly present)
Step 1: alpha-D-Glucose <=> alpha-D-Glucose 6-phosphate. Reaction R01786 or R02189 or R09085. No gene is listed for this step.
Step 2: alpha-D-Glucose 6-phosphate <=> D-Fructose 6-phosphate (R13199, EC 5.3.1.9). Catalysed by glucose-6-phosphate isomerase: W911_16140.
Step 3: D-Fructose 6-phosphate <=> D-Fructose 1,6-bisphosphate. Reaction R00756 or R05805. No gene is listed for this step.
Step 4: D-Fructose 1,6-bisphosphate <=> Glycerone phosphate + D-Glyceraldehyde 3-phosphate. Reaction R01068 (W911_08360), as in step 7 of module M00003.
Step 5: Glycerone phosphate <=> D-Glyceraldehyde 3-phosphate. Reaction R01015 (W911_08315), as in step 6 of module M00003.
Step 6: D-Glyceraldehyde 3-phosphate <=> 3-Phospho-D-glyceroyl phosphate. Reaction R01061 (gapA), as in step 5 of module M00003.
Step 7: 3-Phospho-D-glyceroyl phosphate <=> 3-Phospho-D-glycerate. Reaction R01512 (pgk), as in step 4 of module M00003.
Step 8: 3-Phospho-D-glycerate <=> 2-Phospho-D-glycerate. Reaction R01518 (W911_01965), as in step 3 of module M00003.
Step 9: 2-Phospho-D-glycerate <=> Phosphoenolpyruvate. Reaction R00658 (eno), as in step 2 of module M00003.
Step 10: Phosphoenolpyruvate <=> Pyruvate. ATP + Pyruvate <=> ADP + Phosphoenolpyruvate (R00200, EC 2.7.1.40). Catalysed by pyruvate kinase: W911_15325.

## C5 isoprenoid biosynthesis, non-mevalonate pathway (module M00096, partly present)
Step 1: D-Glyceraldehyde 3-phosphate + Pyruvate <=> 1-Deoxy-D-xylulose 5-phosphate. Pyruvate + D-Glyceraldehyde 3-phosphate <=> 1-Deoxy-D-xylulose 5-phosphate + CO2 (R05636, EC 2.2.1.7). Catalysed by 1-deoxy-D-xylulose-5-phosphate synthase: W911_16645.
Step 2: 1-Deoxy-D-xylulose 5-phosphate <=> 2-C-Methyl-D-erythritol 4-phosphate. 2-C-Methyl-D-erythritol 4-phosphate + NADP+ <=> 1-Deoxy-D-xylulose 5-phosphate + NADPH + H+ (R05688, EC 1.1.1.267). Catalysed by 1-deoxy-D-xylulose-5-phosphate reductoisomerase: W911_13675.
Step 3: 2-C-Methyl-D-erythritol 4-phosphate <=> 4-(Cytidine 5'-diphospho)-2-C-methyl-D-erythritol. 2-C-Methyl-D-erythritol 4-phosphate + CTP <=> 4-(Cytidine 5'-diphospho)-2-C-methyl-D-erythritol + Diphosphate (R05633, EC 2.7.7.60). Catalysed by 2-C-methyl-D-erythritol 4-phosphate cytidylyltransferase / 2-C-methyl-D-erythritol 2,4-cyclodiphosphate synthase: W911_10990.
Step 4: 4-(Cytidine 5'-diphospho)-2-C-methyl-D-erythritol <=> 2-Phospho-4-(cytidine 5'-diphospho)-2-C-methyl-D-erythritol. Reaction R05634. No gene is listed for this step.
Step 5: 2-Phospho-4-(cytidine 5'-diphospho)-2-C-methyl-D-erythritol <=> 2-C-Methyl-D-erythritol 2,4-cyclodiphosphate. 2-Phospho-4-(cytidine 5'-diphospho)-2-C-methyl-D-erythritol <=> 2-C-Methyl-D-erythritol 2,4-cyclodiphosphate + CMP (R05637, EC 4.6.1.12). Catalysed by 2-C-methyl-D-erythritol 4-phosphate cytidylyltransferase / 2-C-methyl-D-erythritol 2,4-cyclodiphosphate synthase: W911_10990.
Step 6: 2-C-Methyl-D-erythritol 2,4-cyclodiphosphate <=> 1-Hydroxy-2-methyl-2-butenyl 4-diphosphate. 2-C-Methyl-D-erythritol 2,4-cyclodiphosphate + 2 Reduced ferredoxin <=> 1-Hydroxy-2-methyl-2-butenyl 4-diphosphate + H2O + 2 Oxidized ferredoxin (R08689, EC 1.17.7.1). Catalysed by (E)-4-hydroxy-3-methylbut-2-enyl-diphosphate synthase: ispG (W911_03005). Alternatively: 1-Hydroxy-2-methyl-2-butenyl 4-diphosphate + H2O + Oxidized flavodoxin <=> 2-C-Methyl-D-erythritol 2,4-cyclodiphosphate + Reduced flavodoxin (R10859, EC 1.17.7.3). Catalysed by (E)-4-hydroxy-3-methylbut-2-enyl-diphosphate synthase: ispG.
Step 7: 1-Hydroxy-2-methyl-2-butenyl 4-diphosphate <=> Isopentenyl diphosphate. 1-Hydroxy-2-methyl-2-butenyl 4-diphosphate + 2 Reduced ferredoxin + 2 H+ <=> Isopentenyl diphosphate + 2 Oxidized ferredoxin + H2O (R05884, EC 1.17.7.4). Catalysed by 4-hydroxy-3-methylbut-2-en-1-yl diphosphate reductase: ispH (W911_05540).
Step 8: Isopentenyl diphosphate <=> Dimethylallyl diphosphate (R01123, EC 5.3.3.2). Catalysed by isopentenyl-diphosphate Delta-isomerase: W911_12915.

## Pimeloyl-ACP biosynthesis, BioC-BioH pathway, malonyl-ACP => pimeloyl-ACP (module M00572, partly present)
Step 1: Malonyl-[acyl-carrier protein] <=> Malonyl-[acp] methyl ester. Reaction R09543. No gene is listed for this step.
Step 2: Malonyl-[acp] methyl ester <=> 3-Ketoglutaryl-[acp] methyl ester. Malonyl-[acp] methyl ester + Malonyl-[acyl-carrier protein] <=> 3-Ketoglutaryl-[acp] methyl ester + CO2 + Acyl-carrier protein (R10115, EC 2.3.1.179, 2.3.1.41). Catalysed by 3-oxoacyl-[acyl-carrier-protein] synthase I: W911_00915; 3-oxoacyl-[acyl-carrier-protein] synthase II: W911_04555, W911_07290, W911_07295, W911_07305, W911_07310, W911_11295.
Step 3: 3-Ketoglutaryl-[acp] methyl ester <=> 3-Hydroxyglutaryl-[acp] methyl ester. 3-Ketoglutaryl-[acp] methyl ester + NADPH + H+ <=> 3-Hydroxyglutaryl-[acp] methyl ester + NADP+ (R10116, EC 1.1.1.100). Catalysed by 3-oxoacyl-[acyl-carrier protein] reductase: fabG, W911_07325, W911_11305, W911_13445.
Step 4: 3-Hydroxyglutaryl-[acp] methyl ester <=> Enoylglutaryl-[acp] methyl ester. 3-Hydroxyglutaryl-[acp] methyl ester <=> Enoylglutaryl-[acp] methyl ester + H2O (R10117, EC 4.2.1.59). Catalysed by 3-hydroxyacyl-[acyl-carrier-protein] dehydratase: W911_07315, W911_13715.
Step 5: Enoylglutaryl-[acp] methyl ester <=> Glutaryl-[acp] methyl ester. Enoylglutaryl-[acp] methyl ester + NADPH + H+ <=> Glutaryl-[acp] methyl ester + NADP+ (R10118, EC 1.3.1.10). Catalysed by enoyl-[acyl-carrier protein] reductase I: W911_00910, W911_08225.
Step 6: Glutaryl-[acp] methyl ester <=> 3-Ketopimeloyl-[acp] methyl ester. Glutaryl-[acp] methyl ester + Malonyl-[acyl-carrier protein] <=> 3-Ketopimeloyl-[acp] methyl ester + CO2 + Acyl-carrier protein (R10119, EC 2.3.1.179, 2.3.1.41). Catalysed by 3-oxoacyl-[acyl-carrier-protein] synthase I: W911_00915; 3-oxoacyl-[acyl-carrier-protein] synthase II: W911_04555, W911_07290, W911_07295, W911_07305, W911_07310, W911_11295.
Step 7: 3-Ketopimeloyl-[acp] methyl ester <=> 3-Hydroxypimeloyl-[acp] methyl ester. 3-Ketopimeloyl-[acp] methyl ester + NADPH + H+ <=> 3-Hydroxypimeloyl-[acp] methyl ester + NADP+ (R10120, EC 1.1.1.100). Catalysed by 3-oxoacyl-[acyl-carrier protein] reductase: fabG, W911_07325, W911_11305, W911_13445.
Step 8: 3-Hydroxypimeloyl-[acp] methyl ester <=> Enoylpimeloyl-[acp] methyl ester. 3-Hydroxypimeloyl-[acp] methyl ester <=> Enoylpimeloyl-[acp] methyl ester + H2O (R10121, EC 4.2.1.59). Catalysed by 3-hydroxyacyl-[acyl-carrier-protein] dehydratase: W911_07315, W911_13715.
Step 9: Enoylpimeloyl-[acp] methyl ester <=> Pimeloyl-[acyl-carrier protein] methyl ester. Enoylpimeloyl-[acp] methyl ester + NADPH + H+ <=> Pimeloyl-[acyl-carrier protein] methyl ester + NADP+ (R10122, EC 1.3.1.10). Catalysed by enoyl-[acyl-carrier protein] reductase I: W911_00910, W911_08225.
Step 10: Pimeloyl-[acyl-carrier protein] methyl ester <=> Pimeloyl-[acyl-carrier protein]. Reaction R09725. No gene is listed for this step.

## Lysine biosynthesis, succinyl-DAP pathway, aspartate => lysine (module M00016, partly present)
Step 1: L-Aspartate <=> 4-Phospho-L-aspartate. Reaction R00480 (W911_03220), as in step 1 of module M00017.
Step 2: 4-Phospho-L-aspartate <=> L-Aspartate 4-semialdehyde. Reaction R02291 (W911_01990), as in step 2 of module M00017.
Step 3: L-Aspartate 4-semialdehyde <=> (2S,4S)-4-Hydroxy-2,3,4,5-tetrahydrodipicolinate. L-Aspartate 4-semialdehyde + Pyruvate <=> (2S,4S)-4-Hydroxy-2,3,4,5-tetrahydrodipicolinate + H2O (R10147, EC 4.3.3.7). Catalysed by 4-hydroxy-tetrahydrodipicolinate synthase: W911_15555.
Step 4: (2S,4S)-4-Hydroxy-2,3,4,5-tetrahydrodipicolinate <=> 2,3,4,5-Tetrahydrodipicolinate. Reaction R04198 or R04199. No gene is listed for this step.
Step 5: 2,3,4,5-Tetrahydrodipicolinate <=> N-Succinyl-2-L-amino-6-oxoheptanedioate. Succinyl-CoA + 2,3,4,5-Tetrahydrodipicolinate + H2O <=> CoA + N-Succinyl-2-L-amino-6-oxoheptanedioate (R04365, EC 2.3.1.117). Catalysed by 2,3,4,5-tetrahydropyridine-2,6-dicarboxylate N-succinyltransferase: W911_02175.
Step 6: N-Succinyl-2-L-amino-6-oxoheptanedioate <=> N-Succinyl-LL-2,6-diaminoheptanedioate. N-Succinyl-LL-2,6-diaminoheptanedioate + 2-Oxoglutarate <=> N-Succinyl-2-L-amino-6-oxoheptanedioate + L-Glutamate (R04475, EC 2.6.1.17). Catalysed by acetylornithine/N-succinyldiaminopimelate aminotransferase: W911_00765.
Step 7: N-Succinyl-LL-2,6-diaminoheptanedioate <=> LL-2,6-Diaminoheptanedioate. Reaction R02734. No gene is listed for this step.
Step 8: LL-2,6-Diaminoheptanedioate <=> meso-2,6-Diaminoheptanedioate (R02735, EC 5.1.1.7). Catalysed by diaminopimelate epimerase: W911_02020.
Step 9: meso-2,6-Diaminoheptanedioate <=> L-Lysine. meso-2,6-Diaminoheptanedioate <=> L-Lysine + CO2 (R00451, EC 4.1.1.20). Catalysed by diaminopimelate decarboxylase: W911_02195.

## Ubiquinone biosynthesis, O2-independent, prokaryotes, chorismate (+ polyprenyl-PP) => ubiquinol (module M00989, partly present)
Step 1: Chorismate <=> 4-Hydroxybenzoate. Reaction R01302. No gene is listed for this step.
Step 2: 4-Hydroxybenzoate + all-trans-Polyprenyl diphosphate <=> 4-Hydroxy-3-polyprenylbenzoate. all-trans-Polyprenyl diphosphate + 4-Hydroxybenzoate <=> 4-Hydroxy-3-polyprenylbenzoate + Diphosphate (R05000, EC 2.5.1.39). Catalysed by 4-hydroxybenzoate polyprenyltransferase: ubiA (W911_16100).
Step 3: 4-Hydroxy-3-polyprenylbenzoate <=> 2-Polyprenylphenol. 2-Polyprenylphenol + CO2 <=> 4-Hydroxy-3-polyprenylbenzoate (R04985, EC 4.1.1.98). Catalysed by 4-hydroxy-3-polyprenylbenzoate decarboxylase: W911_07395; flavin prenyltransferase: W911_07400.
Step 4: 2-Polyprenylphenol <=> 2-Polyprenyl-6-hydroxyphenol. 2-Polyprenylphenol + Prephenate + Acceptor <=> 2-Polyprenyl-6-hydroxyphenol + Phenylpyruvate + CO2 + Reduced acceptor (R13439, EC 1.97.1.15). Catalysed by 2-(all-trans-polyprenyl)phenol 6-hydroxylase (prephenate) UbiU: W911_07385; 2-(all-trans-polyprenyl)phenol 6-hydroxylase (prephenate) UbiV: W911_07380.
Step 5: 2-Polyprenyl-6-hydroxyphenol <=> 2-Polyprenyl-6-methoxyphenol. 2-Polyprenyl-6-hydroxyphenol + S-Adenosyl-L-methionine <=> 2-Polyprenyl-6-methoxyphenol + S-Adenosyl-L-homocysteine (R08769, EC 2.1.1.222). Catalysed by 2-polyprenyl-6-hydroxyphenyl methylase / 3-demethylubiquinone-9 3-methyltransferase: W911_03215.
Step 6: 2-Polyprenyl-6-methoxyphenol <=> 2-Methoxy-6-all-trans-polyprenyl-1,4-benzoquinol. 2-Polyprenyl-6-methoxyphenol + Prephenate + Acceptor <=> 2-Methoxy-6-all-trans-polyprenyl-1,4-benzoquinol + Phenylpyruvate + CO2 + Reduced acceptor (R13440, EC 1.97.1.15). Catalysed by 2-(all-trans-polyprenyl)phenol 6-hydroxylase (prephenate) UbiU: W911_07385; 2-(all-trans-polyprenyl)phenol 6-hydroxylase (prephenate) UbiV: W911_07380.
Step 7: 2-Methoxy-6-all-trans-polyprenyl-1,4-benzoquinol <=> 5-Methoxy-2-methyl-3-(all-trans-polyprenyl)benzene-1,4-diol. S-Adenosyl-L-methionine + 2-Methoxy-6-all-trans-polyprenyl-1,4-benzoquinol <=> S-Adenosyl-L-homocysteine + 5-Methoxy-2-methyl-3-(all-trans-polyprenyl)benzene-1,4-diol (R09737, EC 2.1.1.201). Catalysed by demethylmenaquinone methyltransferase / 2-methoxy-6-polyprenyl-1,4-benzoquinol methylase: W911_07495.
Step 8: 5-Methoxy-2-methyl-3-(all-trans-polyprenyl)benzene-1,4-diol <=> 3-Demethylubiquinol. 5-Methoxy-2-methyl-3-(all-trans-polyprenyl)benzene-1,4-diol + Prephenate + Acceptor <=> 3-Demethylubiquinol + Phenylpyruvate + CO2 + Reduced acceptor (R13441, EC 1.97.1.15). Catalysed by 2-(all-trans-polyprenyl)phenol 6-hydroxylase (prephenate) UbiU: W911_07385; 2-(all-trans-polyprenyl)phenol 6-hydroxylase (prephenate) UbiV: W911_07380.
Step 9: 3-Demethylubiquinol <=> Ubiquinol. S-Adenosyl-L-methionine + 3-Demethylubiquinol <=> S-Adenosyl-L-homocysteine + Ubiquinol (R12657, EC 2.1.1.64). Catalysed by 2-polyprenyl-6-hydroxyphenyl methylase / 3-demethylubiquinone-9 3-methyltransferase: W911_03215.

## Shikimate pathway, phosphoenolpyruvate + erythrose-4P => chorismate (module M00022, partly present)
Step 1: Phosphoenolpyruvate + D-Erythrose 4-phosphate <=> 2-Dehydro-3-deoxy-D-arabino-heptonate 7-phosphate. Phosphoenolpyruvate + D-Erythrose 4-phosphate + H2O <=> 2-Dehydro-3-deoxy-D-arabino-heptonate 7-phosphate + Orthophosphate (R01826, EC 2.5.1.54). Catalysed by 3-deoxy-7-phosphoheptulonate synthase: W911_14155.
Step 2: 2-Dehydro-3-deoxy-D-arabino-heptonate 7-phosphate <=> 3-Dehydroquinate. 2-Dehydro-3-deoxy-D-arabino-heptonate 7-phosphate <=> 3-Dehydroquinate + Orthophosphate (R03083, EC 4.2.3.4). Catalysed by 3-dehydroquinate synthase: aroB (W911_12895).
Step 3: 3-Dehydroquinate <=> 3-Dehydroshikimate. 3-Dehydroquinate <=> 3-Dehydroshikimate + H2O (R03084, EC 4.2.1.10). Catalysed by 3-dehydroquinate dehydratase II: W911_05235.
Step 4: 3-Dehydroshikimate <=> Shikimate. Shikimate + NADP+ <=> 3-Dehydroshikimate + NADPH + H+ (R02413, EC 1.1.1.25). Catalysed by shikimate dehydrogenase: W911_01860.
Step 5: Shikimate <=> Shikimate 3-phosphate. Reaction R02412. No gene is listed for this step.
Step 6: Shikimate 3-phosphate <=> 5-O-(1-Carboxyvinyl)-3-phosphoshikimate. Phosphoenolpyruvate + Shikimate 3-phosphate <=> Orthophosphate + 5-O-(1-Carboxyvinyl)-3-phosphoshikimate (R03460, EC 2.5.1.19). Catalysed by 3-phosphoshikimate 1-carboxyvinyltransferase: W911_17250.
Step 7: 5-O-(1-Carboxyvinyl)-3-phosphoshikimate <=> Chorismate. 5-O-(1-Carboxyvinyl)-3-phosphoshikimate <=> Chorismate + Orthophosphate (R01714, EC 4.2.3.5). Catalysed by chorismate synthase: W911_08215.

## Riboflavin biosynthesis, plants and bacteria, GTP => riboflavin/FMN/FAD (module M00125, partly present)
Step 1: GTP <=> 2,5-Diamino-6-(5-phospho-D-ribosylamino)pyrimidin-4(3H)-one. GTP + 4 H2O <=> Formate + 2,5-Diamino-6-(5-phospho-D-ribosylamino)pyrimidin-4(3H)-one + 2 Orthophosphate (R00425, EC 3.5.4.25). Catalysed by 3,4-dihydroxy 2-butanone 4-phosphate synthase / GTP cyclohydrolase II: W911_09355.
Step 2: 2,5-Diamino-6-(5-phospho-D-ribosylamino)pyrimidin-4(3H)-one <=> 5-Amino-6-(5'-phosphoribosylamino)uracil. Reaction R03459. No gene is listed for this step.
Step 3: 5-Amino-6-(5'-phosphoribosylamino)uracil <=> 5-Amino-6-(5'-phospho-D-ribitylamino)uracil. Reaction R03458. No gene is listed for this step.
Step 4: 5-Amino-6-(5'-phospho-D-ribitylamino)uracil <=> 5-Amino-6-(1-D-ribitylamino)uracil. Reaction R07280. No gene is listed for this step.
Step 5: New starting compound: D-Ribulose 5-phosphate <=> L-3,4-Dihydroxybutan-2-one 4-phosphate. D-Ribulose 5-phosphate <=> L-3,4-Dihydroxybutan-2-one 4-phosphate + Formate (R07281, EC 4.1.99.12). Catalysed by 3,4-dihydroxy 2-butanone 4-phosphate synthase / GTP cyclohydrolase II: W911_09355.
Step 6: 5-Amino-6-(1-D-ribitylamino)uracil + L-3,4-Dihydroxybutan-2-one 4-phosphate <=> 6,7-Dimethyl-8-(D-ribityl)lumazine. 5-Amino-6-(1-D-ribitylamino)uracil + L-3,4-Dihydroxybutan-2-one 4-phosphate <=> 6,7-Dimethyl-8-(D-ribityl)lumazine + 2 H2O + Orthophosphate (R04457, EC 2.5.1.78). Catalysed by 6,7-dimethyl-8-ribityllumazine synthase: W911_09360.
Step 7: 6,7-Dimethyl-8-(D-ribityl)lumazine <=> Riboflavin. 2 6,7-Dimethyl-8-(D-ribityl)lumazine <=> Riboflavin + 5-Amino-6-(1-D-ribitylamino)uracil (R00066, EC 2.5.1.9). Catalysed by riboflavin synthase: W911_09350.
Step 8: Riboflavin <=> FMN. ATP + Riboflavin <=> ADP + FMN (R00549, EC 2.7.1.26). Catalysed by riboflavin kinase / FMN adenylyltransferase: W911_16085.
Step 9: FMN <=> FAD. ATP + FMN <=> Diphosphate + FAD (R00161, EC 2.7.7.2). Catalysed by riboflavin kinase / FMN adenylyltransferase: W911_16085.
